# Metabolic pathways - Acinetobacter baumannii AC29 (part 4 of 7)
KEGG pathway abw01100
Organism: Acinetobacter baumannii AC29 (Prokaryotes > Bacteria > other Gammaproteobacteria > Acinetobacter)
Projected from a reference pathway through KEGG orthologs, so not all of it need apply to this organism.

Riboflavin biosynthesis, plants and bacteria, GTP => riboflavin/FMN/FAD (module M00125, partly present)
Step 2: 2,5-Diamino-6-(5-phospho-D-ribosylamino)pyrimidin-4(3H)-one <=> 5-Amino-6-(5'-phosphoribosylamino)uracil. 2,5-Diamino-6-(5-phospho-D-ribosylamino)pyrimidin-4(3H)-one + H2O <=> 5-Amino-6-(5'-phosphoribosylamino)uracil + Ammonia (R03459, EC 3.5.4.26). Catalysed by diaminohydroxyphosphoribosylaminopyrimidine deaminase / 5-amino-6-(5-phosphoribosylamino)uracil reductase: BL01_17645.
Step 3: 5-Amino-6-(5'-phosphoribosylamino)uracil <=> 5-Amino-6-(5'-phospho-D-ribitylamino)uracil. 5-Amino-6-(5'-phospho-D-ribitylamino)uracil + NADP+ <=> 5-Amino-6-(5'-phosphoribosylamino)uracil + NADPH + H+ (R03458, EC 1.1.1.193). Catalysed by diaminohydroxyphosphoribosylaminopyrimidine deaminase / 5-amino-6-(5-phosphoribosylamino)uracil reductase: BL01_17645.
Step 4: 5-Amino-6-(5'-phospho-D-ribitylamino)uracil <=> 5-Amino-6-(1-D-ribitylamino)uracil. Reaction R07280. No gene is listed for this step.
Step 5: New starting compound: D-Ribulose 5-phosphate <=> L-3,4-Dihydroxybutan-2-one 4-phosphate. D-Ribulose 5-phosphate <=> L-3,4-Dihydroxybutan-2-one 4-phosphate + Formate (R07281, EC 4.1.99.12). Catalysed by 3,4-dihydroxy 2-butanone 4-phosphate synthase: BL01_07815; 3,4-dihydroxy 2-butanone 4-phosphate synthase / GTP cyclohydrolase II: BL01_06965.
Step 6: 5-Amino-6-(1-D-ribitylamino)uracil + L-3,4-Dihydroxybutan-2-one 4-phosphate <=> 6,7-Dimethyl-8-(D-ribityl)lumazine. 5-Amino-6-(1-D-ribitylamino)uracil + L-3,4-Dihydroxybutan-2-one 4-phosphate <=> 6,7-Dimethyl-8-(D-ribityl)lumazine + 2 H2O + Orthophosphate (R04457, EC 2.5.1.78). Catalysed by 6,7-dimethyl-8-ribityllumazine synthase: ribH (BL01_06960).
Step 7: 6,7-Dimethyl-8-(D-ribityl)lumazine <=> Riboflavin. 2 6,7-Dimethyl-8-(D-ribityl)lumazine <=> Riboflavin + 5-Amino-6-(1-D-ribitylamino)uracil (R00066, EC 2.5.1.9). Catalysed by riboflavin synthase: BL01_17655.
Step 8: Riboflavin <=> FMN. ATP + Riboflavin <=> ADP + FMN (R00549, EC 2.7.1.26). Catalysed by riboflavin kinase / FMN adenylyltransferase: BL01_01610.
Step 9: FMN <=> FAD. ATP + FMN <=> Diphosphate + FAD (R00161, EC 2.7.7.2). Catalysed by riboflavin kinase / FMN adenylyltransferase: BL01_01610.

Pentose phosphate pathway (Pentose phosphate cycle) (module M00004, partly present)
Step 1: beta-D-Glucose 6-phosphate <=> D-Glucono-1,5-lactone 6-phosphate. Reaction R02736 or R10907. No gene is listed for this step.
Step 2: D-Glucono-1,5-lactone 6-phosphate <=> 6-Phospho-D-gluconate. D-Glucono-1,5-lactone 6-phosphate + H2O <=> 6-Phospho-D-gluconate (R02035, EC 3.1.1.31). Catalysed by 6-phosphogluconolactonase: BL01_03445.
Step 3: 6-Phospho-D-gluconate <=> D-Ribulose 5-phosphate. Reaction R01528 or R10221. No gene is listed for this step.
Step 4: D-Ribulose 5-phosphate <=> D-Xylulose 5-phosphate. Reaction R01529 (BL01_11030), as in step 4 of module M00007.
Step 5: From the product of step 3: D-Ribulose 5-phosphate <=> D-Ribose 5-phosphate. Reaction R01056 (BL01_00470), as in step 5 of module M00007.
Step 6: D-Ribose 5-phosphate + D-Xylulose 5-phosphate <=> Sedoheptulose 7-phosphate + D-Glyceraldehyde 3-phosphate. Reaction R01641 (BL01_11560, BL01_11565, BL01_18230), as in step 3 of module M00007.
Step 7: Sedoheptulose 7-phosphate + D-Glyceraldehyde 3-phosphate <=> D-Erythrose 4-phosphate + D-Fructose 6-phosphate. Reaction R08575 (BL01_14375), as in step 2 of module M00007.
Step 8: D-Erythrose 4-phosphate + D-Xylulose 5-phosphate <=> D-Fructose 6-phosphate + D-Glyceraldehyde 3-phosphate. Reaction R01067 (BL01_11560, BL01_11565, BL01_18230), as in step 1 of module M00007.
Step 9: D-Fructose 6-phosphate <=> alpha-D-Glucose 6-phosphate. alpha-D-Glucose 6-phosphate <=> D-Fructose 6-phosphate (R13199, EC 5.3.1.9). Catalysed by glucose-6-phosphate isomerase: BL01_01380.
Step 10: alpha-D-Glucose 6-phosphate <=> beta-D-Glucose 6-phosphate (R02739, EC 5.3.1.9). Catalysed by glucose-6-phosphate isomerase: BL01_01380.

Ubiquinone biosynthesis, prokaryotes, chorismate (+ polyprenyl-PP) => ubiquinol (module M00117, partly present)
Step 1: Chorismate <=> 4-Hydroxybenzoate. 4-Hydroxybenzoate + Pyruvate <=> Chorismate (R01302, EC 4.1.3.40). Catalysed by chorismate lyase: BL01_08785.
Step 2: 4-Hydroxybenzoate + all-trans-Polyprenyl diphosphate <=> 4-Hydroxy-3-polyprenylbenzoate. all-trans-Polyprenyl diphosphate + 4-Hydroxybenzoate <=> 4-Hydroxy-3-polyprenylbenzoate + Diphosphate (R05000, EC 2.5.1.39). Catalysed by 4-hydroxybenzoate polyprenyltransferase: ubiA (BL01_08790).
Step 3: 4-Hydroxy-3-polyprenylbenzoate <=> 2-Polyprenylphenol. Reaction R04985. No gene is listed for this step.
Step 4: 2-Polyprenylphenol <=> 2-Polyprenyl-6-hydroxyphenol. 2-Polyprenylphenol + NADPH + H+ + Oxygen <=> 2-Polyprenyl-6-hydroxyphenol + NADP+ + H2O (R08768, EC 1.14.13.240). Catalysed by 2-polyprenylphenol 6-hydroxylase: BL01_14495.
Step 5: 2-Polyprenyl-6-hydroxyphenol <=> 2-Polyprenyl-6-methoxyphenol. 2-Polyprenyl-6-hydroxyphenol + S-Adenosyl-L-methionine <=> 2-Polyprenyl-6-methoxyphenol + S-Adenosyl-L-homocysteine (R08769, EC 2.1.1.222). Catalysed by 2-polyprenyl-6-hydroxyphenyl methylase / 3-demethylubiquinone-9 3-methyltransferase: BL01_01540.
Step 6: 2-Polyprenyl-6-methoxyphenol <=> 2-Methoxy-6-all-trans-polyprenyl-1,4-benzoquinol. 2-Polyprenyl-6-methoxyphenol + Oxygen <=> 2-Methoxy-6-all-trans-polyprenyl-1,4-benzoquinol + H2O (R12658, EC 1.14.13.-). Catalysed by 2-octaprenyl-6-methoxyphenol hydroxylase: BL01_14490.
Step 7: 2-Methoxy-6-all-trans-polyprenyl-1,4-benzoquinol <=> 5-Methoxy-2-methyl-3-(all-trans-polyprenyl)benzene-1,4-diol. S-Adenosyl-L-methionine + 2-Methoxy-6-all-trans-polyprenyl-1,4-benzoquinol <=> S-Adenosyl-L-homocysteine + 5-Methoxy-2-methyl-3-(all-trans-polyprenyl)benzene-1,4-diol (R09737, EC 2.1.1.201). Catalysed by demethylmenaquinone methyltransferase / 2-methoxy-6-polyprenyl-1,4-benzoquinol methylase: BL01_03055.
Step 8: 5-Methoxy-2-methyl-3-(all-trans-polyprenyl)benzene-1,4-diol <=> 3-Demethylubiquinol. 5-Methoxy-2-methyl-3-(all-trans-polyprenyl)benzene-1,4-diol + Reduced acceptor + Oxygen <=> 3-Demethylubiquinol + Acceptor + H2O (R12067, EC 1.14.99.60). Catalysed by 3-demethoxyubiquinol 3-hydroxylase: BL01_17260.
Step 9: 3-Demethylubiquinol <=> Ubiquinol. S-Adenosyl-L-methionine + 3-Demethylubiquinol <=> S-Adenosyl-L-homocysteine + Ubiquinol (R12657, EC 2.1.1.64). Catalysed by 2-polyprenyl-6-hydroxyphenyl methylase / 3-demethylubiquinone-9 3-methyltransferase: BL01_01540.

C5 isoprenoid biosynthesis, non-mevalonate pathway (module M00096, partly present)
Step 1: D-Glyceraldehyde 3-phosphate + Pyruvate <=> 1-Deoxy-D-xylulose 5-phosphate. Pyruvate + D-Glyceraldehyde 3-phosphate <=> 1-Deoxy-D-xylulose 5-phosphate + CO2 (R05636, EC 2.2.1.7). Catalysed by 1-deoxy-D-xylulose-5-phosphate synthase: BL01_03905.
Step 2: 1-Deoxy-D-xylulose 5-phosphate <=> 2-C-Methyl-D-erythritol 4-phosphate. 2-C-Methyl-D-erythritol 4-phosphate + NADP+ <=> 1-Deoxy-D-xylulose 5-phosphate + NADPH + H+ (R05688, EC 1.1.1.267). Catalysed by 1-deoxy-D-xylulose-5-phosphate reductoisomerase: BL01_04335.
Step 3: 2-C-Methyl-D-erythritol 4-phosphate <=> 4-(Cytidine 5'-diphospho)-2-C-methyl-D-erythritol. 2-C-Methyl-D-erythritol 4-phosphate + CTP <=> 4-(Cytidine 5'-diphospho)-2-C-methyl-D-erythritol + Diphosphate (R05633, EC 2.7.7.60). Catalysed by 2-C-methyl-D-erythritol 4-phosphate cytidylyltransferase: BL01_00580.
Step 4: 4-(Cytidine 5'-diphospho)-2-C-methyl-D-erythritol <=> 2-Phospho-4-(cytidine 5'-diphospho)-2-C-methyl-D-erythritol. 4-(Cytidine 5'-diphospho)-2-C-methyl-D-erythritol + ATP <=> 2-Phospho-4-(cytidine 5'-diphospho)-2-C-methyl-D-erythritol + ADP (R05634, EC 2.7.1.148). Catalysed by 4-diphosphocytidyl-2-C-methyl-D-erythritol kinase: BL01_07870.
Step 5: 2-Phospho-4-(cytidine 5'-diphospho)-2-C-methyl-D-erythritol <=> 2-C-Methyl-D-erythritol 2,4-cyclodiphosphate. 2-Phospho-4-(cytidine 5'-diphospho)-2-C-methyl-D-erythritol <=> 2-C-Methyl-D-erythritol 2,4-cyclodiphosphate + CMP (R05637, EC 4.6.1.12). Catalysed by 2-C-methyl-D-erythritol 2,4-cyclodiphosphate synthase: ispF (BL01_04390).
Step 6: 2-C-Methyl-D-erythritol 2,4-cyclodiphosphate <=> 1-Hydroxy-2-methyl-2-butenyl 4-diphosphate. 2-C-Methyl-D-erythritol 2,4-cyclodiphosphate + 2 Reduced ferredoxin <=> 1-Hydroxy-2-methyl-2-butenyl 4-diphosphate + H2O + 2 Oxidized ferredoxin (R08689, EC 1.17.7.1). Catalysed by (E)-4-hydroxy-3-methylbut-2-enyl-diphosphate synthase: BL01_17015. Alternatively: 1-Hydroxy-2-methyl-2-butenyl 4-diphosphate + H2O + Oxidized flavodoxin <=> 2-C-Methyl-D-erythritol 2,4-cyclodiphosphate + Reduced flavodoxin (R10859, EC 1.17.7.3). Catalysed by (E)-4-hydroxy-3-methylbut-2-enyl-diphosphate synthase: BL01_17015.
Step 7: 1-Hydroxy-2-methyl-2-butenyl 4-diphosphate <=> Isopentenyl diphosphate. 1-Hydroxy-2-methyl-2-butenyl 4-diphosphate + 2 Reduced ferredoxin + 2 H+ <=> Isopentenyl diphosphate + 2 Oxidized ferredoxin + H2O (R05884, EC 1.17.7.4). Catalysed by 4-hydroxy-3-methylbut-2-en-1-yl diphosphate reductase: ispH (BL01_10285).
Step 8: Isopentenyl diphosphate <=> Dimethylallyl diphosphate. Reaction R01123. No gene is listed for this step.

Cobalamin biosynthesis, cobyrinate a,c-diamide => cobalamin (module M00122, partly present)
Step 1: Cob(II)yrinate a,c diamide <=> Adenosyl cobyrinate a,c diamide. 2 ATP + 2 Cob(II)yrinate a,c diamide + [Reduced NADPH---hemoprotein reductase] <=> 2 Triphosphate + 2 Adenosyl cobyrinate a,c diamide + [Oxidized NADPH---hemoprotein reductase] (R12184, EC 2.5.1.17). Catalysed by cob(I)alamin adenosyltransferase: BL01_10695.
Step 2: Adenosyl cobyrinate a,c diamide <=> Adenosyl cobyrinate hexaamide. Reaction R05225. No gene is listed for this step.
Step 3: Adenosyl cobyrinate hexaamide <=> Adenosyl cobinamide. Reaction R07302. No gene is listed for this step.
Step 4: Adenosyl cobinamide <=> Adenosyl cobinamide phosphate. Adenosyl cobinamide + ATP <=> Adenosyl cobinamide phosphate + ADP (R05221, EC 2.7.1.156). Catalysed by adenosylcobinamide kinase / adenosylcobinamide-phosphate guanylyltransferase: BL01_08455. Alternatively: Adenosyl cobinamide + GTP <=> Adenosyl cobinamide phosphate + GDP (R06558, EC 2.7.1.156). Catalysed by adenosylcobinamide kinase / adenosylcobinamide-phosphate guanylyltransferase: BL01_08455.
Step 5: Adenosyl cobinamide phosphate <=> Adenosine-GDP-cobinamide. Adenosyl cobinamide phosphate + GTP <=> Adenosine-GDP-cobinamide + Diphosphate (R05222, EC 2.7.7.62). Catalysed by adenosylcobinamide kinase / adenosylcobinamide-phosphate guanylyltransferase: BL01_08455.
Step 6: New starting compound: Dimethylbenzimidazole <=> N1-(5-Phospho-alpha-D-ribosyl)-5,6-dimethylbenzimidazole. Nicotinate D-ribonucleotide + Dimethylbenzimidazole <=> Nicotinate + N1-(5-Phospho-alpha-D-ribosyl)-5,6-dimethylbenzimidazole + H+ (R04148, EC 2.4.2.21). Catalysed by nicotinate-nucleotide--dimethylbenzimidazole phosphoribosyltransferase: BL01_08450.
Step 7: N1-(5-Phospho-alpha-D-ribosyl)-5,6-dimethylbenzimidazole <=> alpha-Ribazole. N1-(5-Phospho-alpha-D-ribosyl)-5,6-dimethylbenzimidazole + H2O <=> alpha-Ribazole + Orthophosphate (R04594, EC 3.1.3.73). Catalysed by alpha-ribazole phosphatase: BL01_08445.
Step 8: Adenosine-GDP-cobinamide + alpha-Ribazole <=> Cobamide coenzyme. Cobamide coenzyme + GMP <=> Adenosine-GDP-cobinamide + alpha-Ribazole (R05223, EC 2.7.8.26). Catalysed by adenosylcobinamide-GDP ribazoletransferase: BL01_08435.

De novo pyrimidine biosynthesis, glutamine (+ PRPP) => UMP (module M00051, partly present)
Step 1: L-Glutamine <=> Carbamoyl phosphate. 2 ATP + L-Glutamine + HCO3- + H2O <=> 2 ADP + Orthophosphate + L-Glutamate + Carbamoyl phosphate (R00575, EC 6.3.5.5). Catalysed by carbamoyl-phosphate synthase large subunit: carB (BL01_05545); carbamoyl-phosphate synthase small subunit: BL01_05550.
Step 2: Carbamoyl phosphate <=> N-Carbamoyl-L-aspartate. Carbamoyl phosphate + L-Aspartate <=> Orthophosphate + N-Carbamoyl-L-aspartate (R01397, EC 2.1.3.2). Catalysed by aspartate carbamoyltransferase catalytic subunit: BL01_13870.
Step 3: N-Carbamoyl-L-aspartate <=> (S)-Dihydroorotate. (S)-Dihydroorotate + H2O <=> N-Carbamoyl-L-aspartate (R01993, EC 3.5.2.3). Catalysed by dihydroorotase: BL01_13865, BL01_14610.
Step 4: (S)-Dihydroorotate <=> Orotate. (S)-Dihydroorotate + Quinone <=> Orotate + Hydroquinone (R01868, EC 1.3.5.2). Catalysed by dihydroorotate dehydrogenase: BL01_09280.
Step 5: Orotate + 5-Phospho-alpha-D-ribose 1-diphosphate <=> Orotidine 5'-phosphate. Orotidine 5'-phosphate + Diphosphate <=> Orotate + 5-Phospho-alpha-D-ribose 1-diphosphate (R01870, EC 2.4.2.10). Catalysed by orotate phosphoribosyltransferase: pyrE (BL01_07210).
Step 6: Orotidine 5'-phosphate <=> UMP. Orotidine 5'-phosphate <=> UMP + CO2 (R00965, EC 4.1.1.23). Catalysed by orotidine-5'-phosphate decarboxylase: BL01_12240.

Leucine degradation, leucine => acetoacetate + acetyl-CoA (module M00036, partly present)
Step 1: L-Leucine <=> 4-Methyl-2-oxopentanoate. L-Leucine + 2-Oxoglutarate <=> 4-Methyl-2-oxopentanoate + L-Glutamate (R01090, EC 2.6.1.42). Catalysed by branched-chain amino acid aminotransferase: BL01_10840.
Step 2: 4-Methyl-2-oxopentanoate + Enzyme N6-(lipoyl)lysine => [Dihydrolipoyllysine-residue (2-methylpropanoyl)transferase] S-(3-methylbutanoyl)dihydrolipoyllysine. Reaction R07601 then R07602. No gene is listed for this step.
Step 3: [Dihydrolipoyllysine-residue (2-methylpropanoyl)transferase] S-(3-methylbutanoyl)dihydrolipoyllysine <=> 3-Methylbutanoyl-CoA + Enzyme N6-(dihydrolipoyl)lysine. Reaction R04097. No gene is listed for this step.
Step 4: Enzyme N6-(dihydrolipoyl)lysine <=> Enzyme N6-(lipoyl)lysine. Reaction R07618 (BL01_05080, BL01_08200, BL01_10975), as in step 6 of module M00009.
Step 5: From the product of step 3: 3-Methylbutanoyl-CoA <=> 3-Methylcrotonyl-CoA. 3-Methylbutanoyl-CoA + FAD <=> 3-Methylcrotonyl-CoA + FADH2 (R04095, EC 1.3.8.4, 1.3.8.7). Catalysed by acyl-CoA dehydrogenase: BL01_00680, BL01_08555, BL01_15730, BL01_16105; isovaleryl-CoA dehydrogenase: BL01_02195.
Step 6: 3-Methylcrotonyl-CoA <=> 3-Methylglutaconyl-CoA. ATP + 3-Methylcrotonyl-CoA + HCO3- <=> ADP + Orthophosphate + 3-Methylglutaconyl-CoA (R04138, EC 6.4.1.4). Catalysed by 3-methylcrotonyl-CoA carboxylase alpha subunit: BL01_02180; 3-methylcrotonyl-CoA carboxylase beta subunit: BL01_02190.
Step 7: 3-Methylglutaconyl-CoA <=> (S)-3-Hydroxy-3-methylglutaryl-CoA. (S)-3-Hydroxy-3-methylglutaryl-CoA <=> 3-Methylglutaconyl-CoA + H2O (R02085, EC 4.2.1.18). Catalysed by methylglutaconyl-CoA hydratase: BL01_02185.
Step 8: (S)-3-Hydroxy-3-methylglutaryl-CoA <=> Acetoacetate. (S)-3-Hydroxy-3-methylglutaryl-CoA <=> Acetyl-CoA + Acetoacetate (R01360, EC 4.1.3.4). Catalysed by hydroxymethylglutaryl-CoA lyase: BL01_02175.

NAD biosynthesis, aspartate => quinolinate => NAD (module M00115, partly present)
Step 1: L-Aspartate <=> Iminoaspartate. L-Aspartate + Oxygen <=> Iminoaspartate + Hydrogen peroxide (R00481, EC 1.4.3.16). Catalysed by L-aspartate oxidase: BL01_06185. Alternatively: L-Aspartate + NAD+ <=> Iminoaspartate + NADH + H+ (R07410, EC 1.4.1.21). Catalysed by aspartate dehydrogenase: BL01_11485. Alternatively: L-Aspartate + NADP+ <=> Iminoaspartate + NADPH + H+ (R07407, EC 1.4.1.21). Catalysed by aspartate dehydrogenase: BL01_11485.
Step 2: Iminoaspartate <=> Quinolinate. Quinolinate + 2 H2O + Orthophosphate <=> Iminoaspartate + Glycerone phosphate (R04292, EC 2.5.1.72). Catalysed by quinolinate synthase: BL01_11075.
Step 3: Quinolinate <=> Nicotinate D-ribonucleotide. Nicotinate D-ribonucleotide + Diphosphate + CO2 <=> Quinolinate + 5-Phospho-alpha-D-ribose 1-diphosphate (R03348, EC 2.4.2.19). Catalysed by nicotinate-nucleotide pyrophosphorylase (carboxylating): BL01_01490.
Step 4: Nicotinate D-ribonucleotide <=> Deamino-NAD+. Reaction R03005. No gene is listed for this step.
Step 5: Deamino-NAD+ <=> NAD+. ATP + Deamino-NAD+ + L-Glutamine + H2O <=> AMP + Diphosphate + NAD+ + L-Glutamate (R00257, EC 6.3.5.1). Catalysed by NAD+ synthase (glutamine-hydrolysing): BL01_07985.

Pyridoxal phosphate biosynthesis, erythrose-4P => pyridoxal-P (module M00124, partly present)
Step 1: D-Erythrose 4-phosphate <=> 4-Phospho-D-erythronate. Reaction R01825. No gene is listed for this step.
Step 2: 4-Phospho-D-erythronate <=> 2-Oxo-3-hydroxy-4-phosphobutanoate. 4-Phospho-D-erythronate + NAD+ <=> 2-Oxo-3-hydroxy-4-phosphobutanoate + NADH + H+ (R04210, EC 1.1.1.290). Catalysed by erythronate-4-phosphate dehydrogenase: BL01_05800.
Step 3: 2-Oxo-3-hydroxy-4-phosphobutanoate <=> O-Phospho-4-hydroxy-L-threonine. O-Phospho-4-hydroxy-L-threonine + 2-Oxoglutarate <=> 2-Oxo-3-hydroxy-4-phosphobutanoate + L-Glutamate (R05085, EC 2.6.1.52). Catalysed by phosphoserine aminotransferase: BL01_05905.
Step 4: O-Phospho-4-hydroxy-L-threonine <=> 2-Amino-3-oxo-4-phosphonooxybutyrate. O-Phospho-4-hydroxy-L-threonine + NAD+ <=> 2-Amino-3-oxo-4-phosphonooxybutyrate + NADH + H+ (R05681, EC 1.1.1.262). Catalysed by 4-hydroxythreonine-4-phosphate dehydrogenase: BL01_15665.
Step 5: 2-Amino-3-oxo-4-phosphonooxybutyrate <=> 3-Amino-2-oxopropyl phosphate. 2-Amino-3-oxo-4-phosphonooxybutyrate <=> 3-Amino-2-oxopropyl phosphate + CO2 (R07406, EC 1.1.1.262). Catalysed by 4-hydroxythreonine-4-phosphate dehydrogenase: BL01_15665.
Step 6: 3-Amino-2-oxopropyl phosphate <=> Pyridoxine phosphate. 3-Amino-2-oxopropyl phosphate + 1-Deoxy-D-xylulose 5-phosphate <=> Pyridoxine phosphate + Orthophosphate + 2 H2O (R05838, EC 2.6.99.2). Catalysed by pyridoxine 5-phosphate synthase: BL01_06235.
Step 7: Pyridoxine phosphate <=> Pyridoxal phosphate. Pyridoxine phosphate + Oxygen <=> Hydrogen peroxide + Pyridoxal phosphate (R00278, EC 1.4.3.5). Catalysed by pyridoxamine 5'-phosphate oxidase: BL01_07320.

Thiamine biosynthesis, prokaryotes, AIR (+ DXP/glycine) => TMP/TPP (module M00895, partly present)
Step 1: Sulfur-carrier protein <=> Adenylyl-[sulfur-carrier protein]. Reaction R07459. No gene is listed for this step.
Step 2: Adenylyl-[sulfur-carrier protein] <=> Thiocarboxy-[sulfur-carrier protein]. Reaction R07461. No gene is listed for this step.
Step 3: New starting compound: Glycine <=> Iminoglycine. Glycine + Oxygen <=> Iminoglycine + Hydrogen peroxide (R07463, EC 1.4.3.19). Catalysed by glycine oxidase: BL01_11850.
Step 4: 1-Deoxy-D-xylulose 5-phosphate + Iminoglycine + Thiocarboxy-[sulfur-carrier protein] <=> 2-[(2R,5Z)-2-Carboxy-4-methylthiazol-5(2H)-ylidene]ethyl phosphate. 1-Deoxy-D-xylulose 5-phosphate + Iminoglycine + Thiocarboxy-[sulfur-carrier protein] <=> 2-[(2R,5Z)-2-Carboxy-4-methylthiazol-5(2H)-ylidene]ethyl phosphate + Sulfur-carrier protein + 2 H2O (R10247, EC 2.8.1.10). Catalysed by thiazole synthase: BL01_09215.
Step 5: 2-[(2R,5Z)-2-Carboxy-4-methylthiazol-5(2H)-ylidene]ethyl phosphate <=> 2-(2-Carboxy-4-methylthiazol-5-yl)ethyl phosphate. Reaction R09977. No gene is listed for this step.
Step 6: New starting compound: Aminoimidazole ribotide <=> 4-Amino-2-methyl-5-(phosphooxymethyl)pyrimidine. Aminoimidazole ribotide + S-Adenosyl-L-methionine <=> 4-Amino-2-methyl-5-(phosphooxymethyl)pyrimidine + 5'-Deoxyadenosine + L-Methionine + Formate + CO (R03472, EC 4.1.99.17). Catalysed by phosphomethylpyrimidine synthase: BL01_17785.
Step 7: 4-Amino-2-methyl-5-(phosphooxymethyl)pyrimidine <=> 4-Amino-5-hydroxymethyl-2-methylpyrimidine diphosphate. Reaction R04509 (BL01_07805), as in step 3 of module M00899.
Step 8: 4-Amino-5-hydroxymethyl-2-methylpyrimidine diphosphate + 2-(2-Carboxy-4-methylthiazol-5-yl)ethyl phosphate <=> Thiamin monophosphate. 4-Amino-5-hydroxymethyl-2-methylpyrimidine diphosphate + 2-(2-Carboxy-4-methylthiazol-5-yl)ethyl phosphate <=> Thiamin monophosphate + Diphosphate + CO2 (R10712, EC 2.5.1.3). Catalysed by thiamine-phosphate pyrophosphorylase: BL01_06485.
Step 9: Thiamin monophosphate <=> Thiamin diphosphate. ATP + Thiamin monophosphate <=> ADP + Thiamin diphosphate (R00617, EC 2.7.4.16). Catalysed by thiamine-monophosphate kinase: BL01_06950.

Tyrosine degradation, tyrosine => homogentisate (module M00044, partly present)
Step 1: L-Tyrosine <=> 3-(4-Hydroxyphenyl)pyruvate. L-Tyrosine + 2-Oxoglutarate <=> 3-(4-Hydroxyphenyl)pyruvate + L-Glutamate (R00734, EC 2.6.1.1, 2.6.1.57, 2.6.1.9). Catalysed by aspartate aminotransferase: BL01_06270; histidinol-phosphate aminotransferase: BL01_18860; aromatic-amino-acid transaminase: BL01_01345.
Step 2: 3-(4-Hydroxyphenyl)pyruvate <=> Homogentisate. 3-(4-Hydroxyphenyl)pyruvate + Oxygen <=> Homogentisate + CO2 (R02521, EC 1.13.11.27). Catalysed by 4-hydroxyphenylpyruvate dioxygenase: BL01_06840.
Step 3: Homogentisate <=> 4-Maleylacetoacetate. Reaction R02519. No gene is listed for this step.
Step 4: 4-Maleylacetoacetate <=> 4-Fumarylacetoacetate (R03181, EC 5.2.1.2). Catalysed by maleylacetoacetate isomerase: BL01_06855.
Step 5: 4-Fumarylacetoacetate <=> Acetoacetate + Fumarate. Acetoacetate + Fumarate <=> 4-Fumarylacetoacetate + H2O (R01364, EC 3.7.1.2). Catalysed by fumarylacetoacetase: BL01_06860.

Pantothenate biosynthesis, valine/L-aspartate => pantothenate (module M00119, partly present)
Step 1: L-Valine <=> 3-Methyl-2-oxobutanoic acid. Reaction R01214 (BL01_10840), as in step 5 of module M00019.
Step 2: 3-Methyl-2-oxobutanoic acid <=> 2-Dehydropantoate. 5,10-Methylenetetrahydrofolate + 3-Methyl-2-oxobutanoic acid + H2O <=> Tetrahydrofolate + 2-Dehydropantoate (R01226, EC 2.1.2.11). Catalysed by 3-methyl-2-oxobutanoate hydroxymethyltransferase: panB (BL01_16630).
Step 3: 2-Dehydropantoate <=> (R)-Pantoate. Reaction R02472. No gene is listed for this step.
Step 4: New starting compound: L-Aspartate <=> beta-Alanine. L-Aspartate <=> beta-Alanine + CO2 (R00489, EC 4.1.1.11). Catalysed by aspartate 1-decarboxylase: BL01_07830.
Step 5: (R)-Pantoate + beta-Alanine <=> Pantothenate. ATP + (R)-Pantoate + beta-Alanine <=> AMP + Diphosphate + Pantothenate (R02473, EC 6.3.2.1). Catalysed by pantoate--beta-alanine ligase: BL01_16625.

UDP-ManNAc3NAcA biosynthesis, UDP-GlcNAc => UDP-ManNAc3NAcA (module M01035, partly present)
Step 1: UDP-N-acetyl-alpha-D-glucosamine <=> UDP-N-acetyl-2-amino-2-deoxy-D-glucuronate. UDP-N-acetyl-alpha-D-glucosamine + 2 NAD+ + H2O <=> UDP-N-acetyl-2-amino-2-deoxy-D-glucuronate + 2 NADH + 2 H+ (R00421, EC 1.1.1.136). Catalysed by UDP-N-acetyl-D-glucosamine/UDP-N-acetyl-D-galactosamine dehydrogenase: BL01_01450.
Step 2: UDP-N-acetyl-2-amino-2-deoxy-D-glucuronate <=> UDP-2-acetamido-2-deoxy-alpha-D-ribo-hex-3-uluronate. UDP-N-acetyl-2-amino-2-deoxy-D-glucuronate + NAD+ <=> UDP-2-acetamido-2-deoxy-alpha-D-ribo-hex-3-uluronate + NADH + H+ (R10140, EC 1.1.1.335). Catalysed by UDP-N-acetyl-2-amino-2-deoxyglucuronate dehydrogenase: BL01_01445.
Step 3: UDP-2-acetamido-2-deoxy-alpha-D-ribo-hex-3-uluronate <=> UDP-2-acetamido-3-amino-2,3-dideoxy-alpha-D-glucuronate. UDP-2-acetamido-2-deoxy-alpha-D-ribo-hex-3-uluronate + L-Glutamate <=> UDP-2-acetamido-3-amino-2,3-dideoxy-alpha-D-glucuronate + 2-Oxoglutarate (R10141, EC 2.6.1.98). Catalysed by UDP-2-acetamido-2-deoxy-ribo-hexuluronate aminotransferase: BL01_01435.
Step 4: UDP-2-acetamido-3-amino-2,3-dideoxy-alpha-D-glucuronate <=> UDP-2,3-diacetamido-2,3-dideoxy-alpha-D-glucuronate. Acetyl-CoA + UDP-2-acetamido-3-amino-2,3-dideoxy-alpha-D-glucuronate <=> CoA + UDP-2,3-diacetamido-2,3-dideoxy-alpha-D-glucuronate (R10100, EC 2.3.1.201). Catalysed by UDP-2-acetamido-3-amino-2,3-dideoxy-glucuronate N-acetyltransferase: BL01_01440.
Step 5: UDP-2,3-diacetamido-2,3-dideoxy-alpha-D-glucuronate <=> UDP-2,3-diacetamido-2,3-dideoxy-alpha-D-mannuronate. Reaction R09600. No gene is listed for this step.

GABA (gamma-Aminobutyrate) shunt (module M00027, partly present)
Step 1: L-Glutamate <=> 4-Aminobutanoate. Reaction R00261. No gene is listed for this step.
Step 2: 4-Aminobutanoate <=> Succinate semialdehyde. 4-Aminobutanoate + 2-Oxoglutarate <=> Succinate semialdehyde + L-Glutamate (R01648, EC 2.6.1.19). Catalysed by 4-aminobutyrate aminotransferase: BL01_09710.
Step 3: Succinate semialdehyde <=> Succinate. Succinate semialdehyde + NAD+ + H2O <=> Succinate + NADH + H+ (R00713, EC 1.2.1.16). Catalysed by succinate-semialdehyde dehydrogenase / glutarate-semialdehyde dehydrogenase: gabD (BL01_01990), gabD (BL01_07965), gabD (BL01_09715). Alternatively: Succinate semialdehyde + NADP+ + H2O <=> Succinate + NADPH + H+ (R00714, EC 1.2.1.16, 1.2.1.79). Catalysed by succinate-semialdehyde dehydrogenase / glutarate-semialdehyde dehydrogenase: gabD.

Methionine degradation (module M00035, partly present)
Step 1: L-Methionine <=> S-Adenosyl-L-methionine. Orthophosphate + Diphosphate + S-Adenosyl-L-methionine <=> ATP + L-Methionine + H2O (R00177, EC 2.5.1.6). Catalysed by S-adenosylmethionine synthetase: BL01_18235.
Step 2: S-Adenosyl-L-methionine <=> S-Adenosyl-L-homocysteine. S-Adenosyl-L-methionine + DNA cytosine <=> S-Adenosyl-L-homocysteine + 5-Methylcytosine in DNA (R04858, EC 2.1.1.37). Catalysed by DNA (cytosine-5)-methyltransferase 1: BL01_12030.
Step 3: S-Adenosyl-L-homocysteine <=> L-Homocysteine. S-Adenosyl-L-homocysteine + H2O <=> Adenosine + L-Homocysteine (R00192, EC 3.13.2.1). Catalysed by adenosylhomocysteinase: BL01_08865.
Step 4: L-Serine + L-Homocysteine <=> L-Cystathionine. Reaction R01290. No gene is listed for this step.

C1-unit interconversion, prokaryotes (module M00140, partly present)
Step 1: Tetrahydrofolate <=> 5,10-Methylenetetrahydrofolate. 5,10-Methylenetetrahydrofolate + Glycine + H2O <=> Tetrahydrofolate + L-Serine (R00945, EC 2.1.2.1). Catalysed by glycine hydroxymethyltransferase: glyA (BL01_09015).
Step 2: 5,10-Methylenetetrahydrofolate <=> 5,10-Methenyltetrahydrofolate. 5,10-Methylenetetrahydrofolate + NADP+ <=> 5,10-Methenyltetrahydrofolate + NADPH (R01220, EC 1.5.1.5). Catalysed by methylenetetrahydrofolate dehydrogenase (NADP+) / methenyltetrahydrofolate cyclohydrolase: BL01_05615.
Step 3: 5,10-Methenyltetrahydrofolate <=> 10-Formyltetrahydrofolate. 5,10-Methenyltetrahydrofolate + H2O <=> 10-Formyltetrahydrofolate + H+ (R01655, EC 3.5.4.9). Catalysed by methylenetetrahydrofolate dehydrogenase (NADP+) / methenyltetrahydrofolate cyclohydrolase: BL01_05615.
Step 4: 10-Formyltetrahydrofolate <=> Tetrahydrofolate. Reaction R00943. No gene is listed for this step.

Entner-Doudoroff pathway, glucose-6P => glyceraldehyde-3P + pyruvate (module M00008, partly present)
Step 1: beta-D-Glucose 6-phosphate <=> D-Glucono-1,5-lactone 6-phosphate. Reaction R02736. No gene is listed for this step.
Step 2: D-Glucono-1,5-lactone 6-phosphate <=> 6-Phospho-D-gluconate. Reaction R02035 (BL01_03445), as in step 2 of module M00004.
Step 3: 6-Phospho-D-gluconate <=> 2-Dehydro-3-deoxy-6-phospho-D-gluconate. 6-Phospho-D-gluconate <=> 2-Dehydro-3-deoxy-6-phospho-D-gluconate + H2O (R02036, EC 4.2.1.12). Catalysed by phosphogluconate dehydratase: BL01_17100.
Step 4: 2-Dehydro-3-deoxy-6-phospho-D-gluconate <=> D-Glyceraldehyde 3-phosphate + Pyruvate (R05605, EC 4.1.2.14). Catalysed by 2-dehydro-3-deoxyphosphogluconate aldolase / (4S)-4-hydroxy-2-oxoglutarate aldolase: BL01_17095.

Assimilatory sulfate reduction, sulfate => H2S (module M00176, partly present)
Step 1: Sulfate <=> Adenylyl sulfate. ATP + Sulfate <=> Diphosphate + Adenylyl sulfate (R00529, EC 2.7.7.4). Catalysed by sulfate adenylyltransferase subunit 1: cysN (BL01_14315); sulfate adenylyltransferase subunit 2: BL01_14320.
Step 2: Adenylyl sulfate <=> 3'-Phosphoadenylyl sulfate. Reaction R00509. No gene is listed for this step.
Step 3: 3'-Phosphoadenylyl sulfate <=> Sulfite. Thioredoxin + 3'-Phosphoadenylyl sulfate <=> Thioredoxin disulfide + Sulfite + Adenosine 3',5'-bisphosphate (R02021, EC 1.8.4.8). Catalysed by phosphoadenosine phosphosulfate reductase: BL01_05450.
Step 4: Sulfite <=> Hydrogen sulfide. Hydrogen sulfide + 3 NADP+ + 3 H2O <=> Sulfite + 3 NADPH + 3 H+ (R00858, EC 1.8.1.2). Catalysed by sulfite reductase (NADPH) flavoprotein alpha-component: BL01_13995; sulfite reductase (NADPH) hemoprotein beta-component: BL01_10550.

Isoleucine biosynthesis, pyruvate => 2-oxobutanoate (module M00535, partly present)
Step 1: Pyruvate <=> (R)-2-Methylmalate. Reaction R07399. No gene is listed for this step.
Step 2: (R)-2-Methylmalate <=> 2-Methylmaleate. (R)-2-Methylmalate <=> 2-Methylmaleate + H2O (R03896, EC 4.2.1.35). Catalysed by 3-isopropylmalate/(R)-2-methylmalate dehydratase large subunit: BL01_13105; 3-isopropylmalate/(R)-2-methylmalate dehydratase small subunit: BL01_13100.
Step 3: 2-Methylmaleate <=> D-erythro-3-Methylmalate. 2-Methylmaleate + H2O <=> D-erythro-3-Methylmalate (R03898, EC 4.2.1.35). Catalysed by 3-isopropylmalate/(R)-2-methylmalate dehydratase large subunit: BL01_13105; 3-isopropylmalate/(R)-2-methylmalate dehydratase small subunit: BL01_13100.
Step 4: D-erythro-3-Methylmalate <=> 2-Oxobutanoate. 2-Oxobutanoate + CO2 + NADH + H+ <=> D-erythro-3-Methylmalate + NAD+ (R00994, EC 1.1.1.85). Catalysed by 3-isopropylmalate dehydrogenase: BL01_13090.

Assimilatory nitrate reduction, nitrate => ammonia (module M00531, partly present)
Step 1: Nitrate <=> Nitrite. Nitrite + Acceptor + H2O <=> Nitrate + Reduced acceptor (R00798, EC 1.7.99.-). Catalysed by assimilatory nitrate reductase catalytic subunit: BL01_04500.
Step 2: Nitrite <=> Ammonia. Ammonia + 3 NAD+ + 2 H2O <=> Nitrite + 3 NADH + 3 H+ (R00787, EC 1.7.1.15, 1.7.1.4). Catalysed by nitrite reductase (NADH) large subunit: BL01_04510; nitrite reductase [NAD(P)H] large subunit: BL01_04505. Alternatively: Ammonia + 3 NADP+ + 2 H2O <=> Nitrite + 3 NADPH + 3 H+ (R00789, EC 1.7.1.4). Catalysed by nitrite reductase [NAD(P)H] large subunit: BL01_04505.

Fatty acid biosynthesis, initiation (module M00082, partly present)
Step 1: Acetyl-CoA <=> Malonyl-CoA. ATP + Acetyl-CoA + HCO3- <=> ADP + Orthophosphate + Malonyl-CoA (R00742, EC 6.4.1.2). Catalysed by acetyl-CoA carboxylase, biotin carboxylase subunit: BL01_04545; acetyl-CoA carboxylase carboxyl transferase subunit alpha: BL01_16515; acetyl-CoA carboxylase carboxyl transferase subunit beta: BL01_10650; acetyl-CoA carboxylase biotin carboxyl carrier protein: BL01_04540; acetyl-CoA/propionyl-CoA/long-chain acyl-CoA carboxylase, biotin carboxylase, biotin carboxyl carrier protein: BL01_13390.
Step 2: Malonyl-CoA <=> Malonyl-[acyl-carrier protein]. Malonyl-CoA + Acyl-carrier protein <=> CoA + Malonyl-[acyl-carrier protein] (R01626, EC 2.3.1.39). Catalysed by [acyl-carrier-protein] S-malonyltransferase: BL01_07785.
Step 3: From the substrate of step 1: Acetyl-CoA <=> Acetyl-[acyl-carrier protein]. Reaction R01624. No gene is listed for this step.
Step 4: Acetyl-[acyl-carrier protein] + Malonyl-[acyl-carrier protein] <=> Acetoacetyl-[acp]. Reaction R04355 (BL01_01290, BL01_08005, BL01_16920, BL01_16905), as in step 1 of module M00083.

C10-C20 isoprenoid biosynthesis, bacteria (module M00364, partly present)
Step 1: Dimethylallyl diphosphate + Isopentenyl diphosphate <=> Geranyl diphosphate. Dimethylallyl diphosphate + Isopentenyl diphosphate <=> Diphosphate + Geranyl diphosphate (R01658, EC 2.5.1.1). Catalysed by farnesyl diphosphate synthase: BL01_05375.
Step 2: Geranyl diphosphate + Isopentenyl diphosphate <=> trans,trans-Farnesyl diphosphate. Geranyl diphosphate + Isopentenyl diphosphate <=> Diphosphate + trans,trans-Farnesyl diphosphate (R02003, EC 2.5.1.10). Catalysed by farnesyl diphosphate synthase: BL01_05375.
Step 3: trans,trans-Farnesyl diphosphate + Isopentenyl diphosphate <=> Geranylgeranyl diphosphate. Reaction R02061. No gene is listed for this step.

Acylglycerol degradation (module M00098, partly present)
Step 1: Triacylglycerol <=> 1,2-Diacyl-sn-glycerol. Triacylglycerol + H2O <=> 1,2-Diacyl-sn-glycerol + Fatty acid (R02250, EC 3.1.1.3). Catalysed by triacylglycerol lipase: BL01_10345.
Step 2: 1,2-Diacyl-sn-glycerol <=> 1-Acylglycerol. 1,2-Diacyl-sn-glycerol + H2O <=> 1-Acylglycerol + Fatty acid (R02687, EC 3.1.1.3). Catalysed by triacylglycerol lipase: BL01_10345.
Step 3: 1-Acylglycerol <=> Glycerol. Reaction R01351. No gene is listed for this step.

UDP-Glc biosynthesis, Glc => UDP-Glc (module M00549, partly present)
Step 1: alpha-D-Glucose <=> alpha-D-Glucose 6-phosphate. Reaction R01786 or R02189. No gene is listed for this step.
Step 2: alpha-D-Glucose 6-phosphate <=> D-Glucose 1-phosphate. D-Glucose 1-phosphate <=> alpha-D-Glucose 6-phosphate (R00959, EC 5.4.2.2). Catalysed by phosphomannomutase / phosphoglucomutase: BL01_11755.
Step 3: D-Glucose 1-phosphate <=> UDP-glucose. UTP + D-Glucose 1-phosphate <=> Diphosphate + UDP-glucose (R00289, EC 2.7.7.9). Catalysed by UTP--glucose-1-phosphate uridylyltransferase: BL01_01390.

Galactose degradation, Leloir pathway, galactose => alpha-D-glucose-1P (module M00632, partly present)
Step 1: D-Galactose <=> alpha-D-Galactose (R10619, EC 5.1.3.3). Catalysed by aldose 1-epimerase: BL01_11535.
Step 2: alpha-D-Galactose <=> alpha-D-Galactose 1-phosphate. Reaction R01092. No gene is listed for this step.
Step 3: alpha-D-Galactose 1-phosphate + UDP-glucose <=> UDP-alpha-D-galactose + D-Glucose 1-phosphate. Reaction R00955. No gene is listed for this step.
Step 4: UDP-alpha-D-galactose <=> UDP-glucose. UDP-glucose <=> UDP-alpha-D-galactose (R00291, EC 5.1.3.2). Catalysed by UDP-glucose 4-epimerase: BL01_01375, BL01_04425.

Dimethylsulfoniopropionate (DMSP) degradation, demethylation pathway, DMSP => methanethiol (module M00990, partly present)
Step 1: S,S-Dimethyl-beta-propiothetin <=> 3-(Methylthio)propanoate. Reaction R10333. No gene is listed for this step.
Step 2: 3-(Methylthio)propanoate <=> 3-(Methylthio)propanoyl-CoA. ATP + 3-(Methylthio)propanoate + CoA <=> AMP + Diphosphate + 3-(Methylthio)propanoyl-CoA (R10820, EC 6.2.1.44). Catalysed by 3-(methylthio)propionyl---CoA ligase: BL01_16120, BL01_16605.
Step 3: 3-(Methylthio)propanoyl-CoA <=> 3-(Methylthio)acryloyl-CoA. 3-(Methylthio)propanoyl-CoA + Acceptor <=> 3-(Methylthio)acryloyl-CoA + Reduced acceptor (R11130, EC 1.3.99.41). Catalysed by 3-(methylsulfanyl)propanoyl-CoA dehydrogenase: BL01_03930, BL01_10735, BL01_10740.
